bin78.mdl (vicru93/Community-scale-metabolic-modelling-in-AD): genome-scale metabolic model of an organism or community that the file does not name
File bin78.mdl.xml in the GitHub repository vicru93/Community-scale-metabolic-modelling-in-AD.

The model has 805 reactions, 851 metabolites and 809 genes. Metabolites by compartment: cytosol 798, extracellular space 53.
The model file names no subsystems; reactions are grouped by the subsystem or pathway that their identifiers have in BiGG, VMH, KEGG or MetaCyc, so a group may be only a fragment of its pathway.

Subsystems (reactions, genes):
- Reactions with no subsystem: 107, 251
- Purine metabolism: 57, 54
- Exchange and demand reactions: 54, 0
- Pyrimidine metabolism: 39, 37
- Glycerophospholipid metabolism: 33, 18
- Fatty acid biosynthesis: 32, 35
- Transport: 23, 23
- Porphyrin and chlorophyll metabolism: 18, 4
- Lipopolysaccharide biosynthesis: 17, 30
- Arginine and proline metabolism: 16, 18
- Glycolysis / Gluconeogenesis: 15, 32
- Glycine, serine and threonine metabolism: 15, 34
- Histidine metabolism: 15, 9
- Nicotinate and nicotinamide metabolism: 14, 19
- Pantothenate and CoA biosynthesis: 13, 9
- Lysine biosynthesis: 13, 17
- Alanine, aspartate and glutamate metabolism: 13, 21
- Cysteine and methionine metabolism: 13, 15
- Folate biosynthesis: 12, 11
- Phenylalanine, tyrosine and tryptophan biosynthesis: 12, 14
- Terpenoid backbone biosynthesis: 11, 8
- Ubiquinone and other terpenoid-quinone biosynthesis: 11, 4
- Thiamine metabolism: 9, 12
- One carbon pool by folate: 9, 10
- Valine, leucine and isoleucine biosynthesis: 9, 6
- Murein Recycling: 8, 12
- Inorganic Ion Transport and Metabolism: 8, 4
- Fatty Acid Degradation: 8, 6
- Transport, extracellular: 8, 12
- Cofactor and Prosthetic Group Biosynthesis: 7, 2
- Peptidoglycan biosynthesis: 6, 9
- Fructose and mannose metabolism: 6, 9
- Riboflavin metabolism: 6, 7
- Amino sugar and nucleotide sugar metabolism: 6, 7
- Cell Envelope Biosynthesis: 6, 9
- Pentose phosphate pathway: 6, 12
- biotin biosynthesis I: 6, 16
- Methane metabolism: 5, 8
- Galactose metabolism: 5, 6
- Valine, leucine and isoleucine degradation: 5, 8
- Pyruvate metabolism: 5, 12
- Streptomycin biosynthesis: 4, 10
- Vitamin B6 metabolism: 4, 8
- Citrate cycle (TCA cycle): 4, 7
- Propanoate metabolism: 4, 8
- superpathway of chorismate metabolism: 4, 1
- Transport, Mitochondrial: 4, 2
- Transport, Outer Membrane Porin: 4, 2
- Glycerolipid metabolism: 3, 4
- Oxidative Phosphorylation: 3, 2
- Carbon fixation in photosynthetic organisms: 3, 6
- Nitrogen metabolism: 3, 2
- Tryptophan metabolism: 3, 4
- D-Glutamine and D-glutamate metabolism: 3, 6
- beta-Alanine metabolism: 3, 6
- Transport, Inner Membrane: 3, 2
- Amino Acid Metabolism: 2, 2
- Phenylalanine metabolism: 2, 6
- Taurine and hypotaurine metabolism: 2, 4
- Murein Biosynthesis: 2, 6
- Biotin metabolism: 2, 1
- Lysine degradation: 2, 2
- Glyoxylate and dicarboxylate metabolism: 2, 4
- Fatty acid activation: 2, 8
- Glutathione metabolism: 2, 4
- D-Alanine metabolism: 2, 3
- long-chain fatty acid activation: 2, 8
- Nucleotide Salvage Pathway: 2, 2
- Transport, Peroxisomal: 2, 0
- Pentose and glucuronate interconversions: 1, 2
- superpathway of (Kdo)2-lipid A biosynthesis: 1, 2
- Selenoamino acid metabolism: 1, 2
- L-lysine biosynthesis I: 1, 2
- Aminobenzoate degradation: 1, 2
- Purine and Pyrimidine Biosynthesis: 1, 2
- superoxide radicals degradation: 1, 2
- Oxidoreduction of electron transfer metabolites: 1, 2
- rubber biosynthesis: 1, 2
- Lipopolysaccharide Biosynthesis / Recycling: 1, 2
- Lipid A-core biosynthesis (E. coli K-12): 1, 4
- Cysteine Metabolism: 1, 2
- Tyrosine metabolism: 1, 2
- Citric Acid Cycle: 1, 3
- Butanoate metabolism: 1, 8
- Methionine Metabolism: 1, 2
- Starch and sucrose metabolism: 1, 2
- aerobic respiration I (cytochrome c): 1, 2
- Alternate Carbon Metabolism: 1, 2
- Sulfur metabolism: 1, 3
- TCA cycle: 1, 2
- Styrene degradation: 1, 2
- Nucleotide Metabolism: 1, 2
- Other Amino Acid Metabolism: 1, 2
- 9-decynoate biosynthesis: 1, 6
- sedoheptulose bisphosphate bypass: 1, 2
- ROS Detoxification: 1, 2
- thiazole biosynthesis II (aerobic bacteria): 1, 2
- pyruvate fermentation to acetate and lactate I: 1, 2
- coenzyme B/coenzyme M regeneration III (coenzyme F420-dependent): 1, 4
- ATP biosynthesis: 1, 12
- thiamine diphosphate biosynthesis I (E. coli): 1, 2
- molybdenum cofactor biosynthesis: 1, 2
- thiazole biosynthesis I (facultative anaerobic bacteria): 1, 2
- ARG transport: 1, 2
- methylerythritol phosphate pathway I: 1, 2
- lipoate biosynthesis and incorporation III (Bacillus): 1, 2
- Entner-Doudoroff pathway III (semi-phosphorylative): 1, 2
- thioredoxin pathway: 1, 2
- thiazole component of thiamine diphosphate biosynthesis I: 1, 1
- aminopropanol phosphate biosynthesis II: 1, 0
- L-lysine degradation VII: 1, 0
- Teichoic acid biosynthesis: 1, 0
- Fatty acid synthesis: 1, 0
- ophiobolin F biosynthesis: 1, 0
- Quinone Biosynthesis: 1, 0

Biomass reaction GramNegativeBiomass: 0.0121667 DNA + 0.544167 Protein + 0.191167 mRNA + 0.00160004 CoA + 0.00160004 ACP + 0.00160004 NAD + 0.00160004 NADP + 0.00160004 K+ + 0.00160004 Mg + 0.00160004 fe3 + 0.00160004 Ca2+ + 0.00160004 Cl- + 0.00160004 Co2+ + 0.00160004 Cu2+ + 0.00160004 FAD + 0.00160004 Fe2+ + 0.00160004 Mn2+ + 0.00160004 Sulfate + 0.00160004 Zn2+ + 0.00160004 Pyridoxal phosphate + 0.00160004 Riboflavin + 0.00160004 S-Adenosyl-L-methionine + 0.00160004 10-Formyltetrahydrofolate + 0.00160004 Tetrahydrofolate + 0.00160004 5-Methyltetrahydrofolate + 0.00160004 GSH + 0.00160004 Heme + 0.00160004 Siroheme + 0.00160004 Spermidine + 0.00160004 Putrescine + 0.00160004 TPP + 0.00160004 Ubiquinone-8 + 0.00160004 2-Demethylmenaquinone 8 + 0.00160004 Menaquinone 8 + 0.00160004 Calomide + 0.0248035 Stearoylcardiolipin (B. subtilis) + 0.0248035 Phosphatidylglycerol dioctadecanoyl + 0.0248035 phosphatidylethanolamine dioctadecanoyl + 0.0320793 Lauroyl-KDO2-lipid IV(A) + 0.0320793 Bactoprenyl diphosphate + 0.0320793 Peptidoglycan polymer (n subunits) + 40 ATP + 40 H2O => 0.00160004 apo-ACP + 39.9984 Phosphate + 0.00160004 Dimethylbenzimidazole + 0.00160004 Cobinamide + 0.0320793 Peptidoglycan polymer (n-1 subunits) + 40 ADP + 40 H+ + Biomass